2015_04_09_model (marichards/methanococcus): Valine, leucine and isoleucine degradation
Organism: an organism or community that the file does not name
3 reactions and 1 gene.
The model file names no subsystems; reactions are grouped by the subsystem or pathway that their identifiers have in BiGG, VMH, KEGG or MetaCyc, so a group may be only a fragment of its pathway.

reaction | equation | compartment | EC | gene rule | PMID
rxn00806_c0: L-Leucine:2-oxoglutarate aminotransferase | 2-Oxoglutarate + L-Leucine <-> L-Glutamate + 4MOP | cytosol | 2.6.1.42, 2.6.1.6, 2.6.1.67 | mmp0132 | -
rxn01575_c0: L-Isoleucine:2-oxoglutarate aminotransferase | 2-Oxoglutarate + L-Isoleucine <-> L-Glutamate + 3MOP | cytosol | 2.6.1.42 | mmp0132 | -
rxn00903_c0: L-Valine:2-oxoglutarate aminotransferase | 2-Oxoglutarate + L-Valine <-> 3-Methyl-2-oxobutanoate + L-Glutamate | cytosol | 2.6.1.42, 2.6.1.6 | mmp0132 | -